One subsystem of 209053.3 (emmamglass/ProbioticsAndWomensHealth), a genome-scale metabolic model of Capnocytophaga sp. ChDC OS43: 11 reactions and 17 genes.
The model file names no subsystems; reactions are grouped by the subsystem or pathway that their identifiers have in BiGG, VMH, KEGG or MetaCyc, so a group may be only a fragment of its pathway.
Identifiers like capn:CBG49_02905 are KEGG genes, often of other species, which seem to stand in for this genome's matching genes.

- beta-D-Glucose 1-phosphate <-> beta-D-Glucose 6-phosphate in the cytosol. beta-D-Glucose 1-phosphate 1,6-phosphomutase (EC 5.4.2.6), encoded by capn:CBG49_02905 or csh:Closa_0870 or smul:SMUL_2015 or fbu:UJ101_01682.
- Glucose-1-phosphate + CTP <-> CDP-glucose + PPi in the cytosol. Ctp:Alpha-D-Glucose-1-Phosphate Cytidylyltransferase (EC 2.7.7.33), encoded by capn:CBG49_03880.
- D-Glucoside + H2O <-> ROH + D-Glucose in the cytosol. D-Glucoside glucohydrolase (EC 3.2.1.21), encoded by bis:DXK01_002960 or capn:CBG49_03815 or salh:HMF8227_00894 or capn:CBG49_00250 or capn:CBG49_01745 or capn:CBG49_06110.
- CELB + H2O <-> 2 beta-D-Glucose in the cytosol. Cellobiose Glucohydrolase (EC 3.2.1.21), encoded by bis:DXK01_002960 or capn:CBG49_03815 or salh:HMF8227_00894 or capn:CBG49_00250 or capn:CBG49_01745 or capn:CBG49_06110.
- 6-Phosphosucrose + H2O <-> D-glucose-6-phosphate + D-Fructose in the cytosol. Beta-Fructofuranosidase (EC 3.2.1.26), encoded by capn:CBG49_06790.
- Sucrose + H2O <-> ALPHA-D-GLUCOSE + FRUCTOSE in the cytosol. R06088 (EC 3.2.1.20, 3.2.1.26, 3.2.1.48), encoded by capn:CBG49_06790 or capn:CBG49_06250.
- beta-D-Glucose 1-phosphate + ALPHA-D-GLUCOSE -> Maltose + Phosphate in the cytosol. Maltose:phosphate 1-beta-D-glucosyltransferase (EC 2.4.1.8), encoded by capn:CBG49_01015.
- H2O + Maltose <-> 2 ALPHA-D-GLUCOSE in the cytosol. maltose glucohydrolase (EC 3.2.1.20), encoded by capn:CBG49_06250.
- FRUCTOSE + ATP <-> ADP + H+ + 6-O-phosphonato-beta-D-fructofuranose in the cytosol. Hexokinase (EC 2.7.1.1, 2.7.1.4), encoded by capn:CBG49_06810.
- UDPglucuronate <-> UDPgalacturonate in the cytosol. UDP glucuronic epimerase (EC 5.1.3.6), encoded by deo:CAY53_10930.
- Amylose + Glucose-1-phosphate <-> Phosphate + Starch in the cytosol. 1,4-alpha-D-Glucan:orthophosphate alpha-D-glucosyltransferase (EC 2.4.1.1), encoded by coc:Coch_1285.

Subsystem: Starch and sucrose metabolism